A KEGG organism pathway
Organism: Synechococcus sp. CC9605 (Prokaryotes > Bacteria > Cyanobacteriota > Synechococcus)
Projected from a reference pathway through KEGG orthologs, so not all of it need apply to this organism.

[Reaction sequence 1]
1) L-Serine <=> O-Acetyl-L-serine. L-Serine + Acetyl-CoA <=> O-Acetyl-L-serine + CoA (R00586, EC 2.3.1.30). Catalysed by serine O-acetyltransferase: Syncc9605_0082.
2) O-Acetyl-L-serine + Hydrogen sulfide => L-Cysteine. O-Acetyl-L-serine + Hydrogen sulfide <=> L-Cysteine + Acetate (R00897, EC 2.5.1.47). Catalysed by cysteine synthase: Syncc9605_1996, Syncc9605_2365.

[Reaction sequence 2 (genes listed for only part of it)]
1) L-Methionine => S-Adenosyl-L-methionine. Orthophosphate + Diphosphate + S-Adenosyl-L-methionine <=> ATP + L-Methionine + H2O (R00177, EC 2.5.1.6). Catalysed by S-adenosylmethionine synthetase: Syncc9605_0466.
2) S-Adenosyl-L-methionine => S-Adenosylmethioninamine. S-Adenosyl-L-methionine + H+ <=> S-Adenosylmethioninamine + CO2 (R00178, EC 4.1.1.50). Catalysed by S-adenosylmethionine decarboxylase: Syncc9605_0393.
3) S-Adenosylmethioninamine => 5'-Methylthioadenosine. S-Adenosylmethioninamine + Putrescine <=> 5'-Methylthioadenosine + Spermidine (R01920, EC 2.5.1.16). Catalysed by spermidine synthase: Syncc9605_2590.
4) 5'-Methylthioadenosine => 5-Methylthio-D-ribose. 5'-Methylthioadenosine + H2O <=> Adenine + 5-Methylthio-D-ribose (R01401, EC 3.2.2.9). Catalysed by adenosylhomocysteine nucleosidase: Syncc9605_0164.
5) 5-Methylthio-D-ribose => S-Methyl-5-thio-D-ribose 1-phosphate. Reaction R04143. No gene is listed for this step.
* Alternative to steps 4-5: 5'-Methylthioadenosine => S-Methyl-5-thio-D-ribose 1-phosphate. 5'-Methylthioadenosine + Orthophosphate <=> Adenine + S-Methyl-5-thio-D-ribose 1-phosphate (R01402, EC 2.4.2.28). Catalysed by 5'-methylthioadenosine phosphorylase: Syncc9605_1392; purine-nucleoside/S-methyl-5'-thioadenosine phosphorylase / adenosine deaminase: Syncc9605_0724.
6) S-Methyl-5-thio-D-ribose 1-phosphate <=> S-Methyl-5-thio-D-ribulose 1-phosphate (R04420, EC 5.3.1.23). Catalysed by methylthioribose-1-phosphate isomerase: Syncc9605_0491.
7) S-Methyl-5-thio-D-ribulose 1-phosphate => 2,3-Diketo-5-methylthiopentyl-1-phosphate. S-Methyl-5-thio-D-ribulose 1-phosphate <=> 2,3-Diketo-5-methylthiopentyl-1-phosphate + H2O (R07392, EC 4.2.1.109). Catalysed by methylthioribulose-1-phosphate dehydratase: Syncc9605_0490.
8) 2,3-Diketo-5-methylthiopentyl-1-phosphate => 2-Hydroxy-3-keto-5-methylthiopentenyl-1-phosphate. Reaction R07393. No gene is listed for this step.
9) 2-Hydroxy-3-keto-5-methylthiopentenyl-1-phosphate => 1,2-Dihydroxy-5-(methylthio)pent-1-en-3-one. Reaction R07394. No gene is listed for this step.
* Alternative to steps 8-9: 2,3-Diketo-5-methylthiopentyl-1-phosphate => 1,2-Dihydroxy-5-(methylthio)pent-1-en-3-one. 2,3-Diketo-5-methylthiopentyl-1-phosphate + H2O <=> 1,2-Dihydroxy-5-(methylthio)pent-1-en-3-one + Orthophosphate (R07395, EC 3.1.3.77). Catalysed by enolase-phosphatase E1: Syncc9605_0489.
10) 1,2-Dihydroxy-5-(methylthio)pent-1-en-3-one => 4-Methylthio-2-oxobutanoic acid. 1,2-Dihydroxy-5-(methylthio)pent-1-en-3-one + Oxygen <=> 4-Methylthio-2-oxobutanoic acid + Formate (R07364, EC 1.13.11.54). Catalysed by 1,2-dihydroxy-3-keto-5-methylthiopentene dioxygenase: Syncc9605_2021.
11) 4-Methylthio-2-oxobutanoic acid => L-Methionine. Reaction R07396 or R12507. No gene is listed for this step.

[Reaction sequence 3 (genes listed for only part of it)]
1) L-Aspartate => 4-Phospho-L-aspartate. ATP + L-Aspartate <=> ADP + 4-Phospho-L-aspartate (R00480, EC 2.7.2.4). Catalysed by aspartate kinase: Syncc9605_0071.
2) 4-Phospho-L-aspartate => L-Aspartate 4-semialdehyde. L-Aspartate 4-semialdehyde + Orthophosphate + NADP+ <=> 4-Phospho-L-aspartate + NADPH + H+ (R02291, EC 1.2.1.11). Catalysed by aspartate-semialdehyde dehydrogenase: Syncc9605_0067.
3) L-Aspartate 4-semialdehyde <=> L-Homoserine. L-Homoserine + NAD+ <=> L-Aspartate 4-semialdehyde + NADH + H+ (R01773, EC 1.1.1.3). Catalysed by homoserine dehydrogenase: Syncc9605_1957. Alternatively: L-Homoserine + NADP+ <=> L-Aspartate 4-semialdehyde + NADPH + H+ (R01775, EC 1.1.1.3). Catalysed by homoserine dehydrogenase: Syncc9605_1957.
4) L-Homoserine <=> O-Succinyl-L-homoserine. Succinyl-CoA + L-Homoserine <=> CoA + O-Succinyl-L-homoserine (R01777, EC 2.3.1.46). Catalysed by homoserine O-succinyltransferase/O-acetyltransferase: Syncc9605_1800.
5) O-Succinyl-L-homoserine => L-Cystathionine. O-Succinyl-L-homoserine + L-Cysteine <=> L-Cystathionine + Succinate (R03260, EC 2.5.1.48). Catalysed by cystathionine gamma-synthase: Syncc9605_1995.
6) From the product of step 3: L-Homoserine => O-Phospho-L-homoserine. ATP + L-Homoserine <=> ADP + O-Phospho-L-homoserine (R01771, EC 2.7.1.39). Catalysed by homoserine kinase: Syncc9605_1031.
7) O-Phospho-L-homoserine => L-Cystathionine. Reaction R13363. No gene is listed for this step.
8) L-Cystathionine => L-Homocysteine. Reaction R01286. No gene is listed for this step.
9) L-Homocysteine => L-Methionine. 5-Methyltetrahydrofolate + L-Homocysteine <=> Tetrahydrofolate + L-Methionine (R00946, EC 2.1.1.13). Catalysed by 5-methyltetrahydrofolate--homocysteine methyltransferase: Syncc9605_1355.

[Further reactions]
* S-Adenosyl-L-homocysteine => S-Ribosyl-L-homocysteine. S-Adenosyl-L-homocysteine + H2O <=> S-Ribosyl-L-homocysteine + Adenine (R00194, EC 3.2.2.9). Catalysed by adenosylhomocysteine nucleosidase: Syncc9605_0164.
* L-Cystathionine <=> L-Cysteine. L-Cystathionine + H2O <=> L-Cysteine + Ammonia + 2-Oxobutanoate (R01001, EC 4.4.1.1). Catalysed by cystathionine gamma-lyase: Syncc9605_1994.
* S-Adenosyl-L-homocysteine => L-Homocysteine. S-Adenosyl-L-homocysteine + H2O <=> Adenosine + L-Homocysteine (R00192, EC 3.13.2.1). Catalysed by adenosylhomocysteinase: Syncc9605_0102.
* Methanethiol => L-Methionine. O-Acetyl-L-homoserine + Methanethiol <=> L-Methionine + Acetate (R00651, EC 2.5.1.49). Catalysed by O-acetylhomoserine (thiol)-lyase: Syncc9605_1799.
* 1,2-Dihydroxy-5-(methylthio)pent-1-en-3-one => 3-(Methylthio)propanoate. 1,2-Dihydroxy-5-(methylthio)pent-1-en-3-one + Oxygen <=> 3-(Methylthio)propanoate + Formate + CO (R07363, EC 1.13.11.53). Catalysed by 1,2-dihydroxy-3-keto-5-methylthiopentene dioxygenase: Syncc9605_2021.
* L-Homoserine => O-Acetyl-L-homoserine. Acetyl-CoA + L-Homoserine <=> CoA + O-Acetyl-L-homoserine (R01776, EC 2.3.1.31). Catalysed by homoserine O-succinyltransferase/O-acetyltransferase: Syncc9605_1800.
* O-Acetyl-L-homoserine => L-Homocysteine. O-Acetyl-L-homoserine + Hydrogen sulfide <=> L-Homocysteine + Acetate (R01287, EC 2.5.1.49). Catalysed by O-acetylhomoserine (thiol)-lyase: Syncc9605_1799.
* O-Acetyl-L-homoserine => L-Homocysteine. O-Acetyl-L-homoserine + Thiosulfate + Thioredoxin + H+ <=> L-Homocysteine + Sulfite + Thioredoxin disulfide + Acetate (R02026). Catalysed by cystathionine gamma-synthase: Syncc9605_1995; O-acetylhomoserine (thiol)-lyase: Syncc9605_1799.
* O-Acetyl-L-homoserine => L-Cystathionine. O-Acetyl-L-homoserine + L-Cysteine <=> L-Cystathionine + Acetate (R03217, EC 2.5.1.48). Catalysed by cystathionine gamma-synthase: Syncc9605_1995.
* O-Succinyl-L-homoserine => 2-Oxobutanoate. O-Succinyl-L-homoserine + H2O <=> 2-Oxobutanoate + Succinate + Ammonia (R00999, EC 2.5.1.48). Catalysed by cystathionine gamma-synthase: Syncc9605_1995.
* 2-Oxobutanoate <=> (S)-2-Aminobutanoate. (S)-2-Aminobutanoate + 2-Oxoglutarate <=> 2-Oxobutanoate + L-Glutamate (R10991, EC 2.6.1.42). Catalysed by branched-chain amino acid aminotransferase: Syncc9605_1356.
* gamma-L-Glutamyl-L-2-aminobutyrate => Ophthalmate. ATP + gamma-L-Glutamyl-L-2-aminobutyrate + Glycine <=> ADP + Orthophosphate + Ophthalmate (R10994, EC 6.3.2.3). Catalysed by glutathione synthase: Syncc9605_2440.
* O-Succinyl-L-homoserine => L-Homocysteine. O-Succinyl-L-homoserine + Hydrogen sulfide <=> L-Homocysteine + Succinate (R01288, EC 2.5.1.48). Catalysed by cystathionine gamma-synthase: Syncc9605_1995.
* L-Cysteine <=> Pyruvate. L-Cysteine + H2O <=> Hydrogen sulfide + Pyruvate + Ammonia (R00782, EC 4.4.1.1). Catalysed by cystathionine gamma-lyase: Syncc9605_1994.
* 3-Sulfino-L-alanine => 3-Sulfinylpyruvate. 3-Sulfino-L-alanine + 2-Oxoglutarate <=> 3-Sulfinylpyruvate + L-Glutamate (R02619, EC 2.6.1.1). Catalysed by aspartate aminotransferase: Syncc9605_1295.
* L-Cysteine <=> Mercaptopyruvate. L-Cysteine + 2-Oxoglutarate <=> Mercaptopyruvate + Glutamate (R00896, EC 2.6.1.1). Catalysed by aspartate aminotransferase: Syncc9605_1295.
* L-Cysteate <=> 3-Sulfopyruvate. L-Cysteate + 2-Oxoglutarate <=> 3-Sulfopyruvate + L-Glutamate (R02433, EC 2.6.1.1). Catalysed by aspartate aminotransferase: Syncc9605_1295.
* L-Cystine => Thiocysteine. L-Cystine + H2O <=> Pyruvate + Ammonia + Thiocysteine (R02408, EC 4.4.1.1). Catalysed by cystathionine gamma-lyase: Syncc9605_1994.
* 3-Phosphonooxypyruvate <=> 3-Phospho-D-glycerate. 3-Phospho-D-glycerate + NAD+ <=> 3-Phosphonooxypyruvate + NADH + H+ (R01513, EC 1.1.1.95). Catalysed by D-3-phosphoglycerate dehydrogenase / 2-oxoglutarate reductase: Syncc9605_2150.
* O-Phospho-L-serine => L-Cysteine. O-Phospho-L-serine + Hydrogen sulfide <=> L-Cysteine + Orthophosphate (R07274, EC 2.5.1.47). Catalysed by cysteine synthase: Syncc9605_1996, Syncc9605_2365.

Name of this pathway: Cysteine and methionine metabolism - Synechococcus sp. CC9605
KEGG pathway syd00270
Class: Metabolism > Amino acid metabolism

[Modules complete in this genome]
* Cysteine biosynthesis, serine => cysteine (M00021)
